Vitamin B2 metabolism in Staphylococcus aureus A9299
Subsystem of AGORA2 Staphylococcus aureus A9299, a genome-scale metabolic model of Staphylococcus aureus A9299, version 2.01. It holds 14 reactions and 13 genes.

- D-ribulose 5-phosphate(2-) → 3,4-dihydroxy-2-butanone 4-phosphate + Formate + proton in the cytosol. 3,4-Dihydroxy-2-butanone-4-phosphate synthase (EC 4.1.99.12), encoded by 553581.3.1686_6.peg. MetaNetX MNXR26412.
- 4-(1-D-Ribitylamino)-5-aminouracil + 3,4-dihydroxy-2-butanone 4-phosphate → 6,7-Dimethyl-8-(1-D-ribityl)lumazine + 2 Water + hydrogenphosphate in the cytosol. riboflavin synthase (EC 2.5.1.9), encoded by 553581.3.1685_8.peg. MetaNetX MNXR82301.
- 2 6,7-Dimethyl-8-(1-D-ribityl)lumazine → 4-(1-D-Ribitylamino)-5-aminouracil + Riboflavin in the cytosol. riboflavin synthase (EC 2.5.1.9), encoded by 553581.3.1687_10.peg. MetaNetX MNXR84099.
- ATP + Riboflavin → ADP + FMN + proton in the cytosol. Riboflavin Kinase (EC 2.7.1.26), encoded by 553581.3.926_19_17.peg. KEGG R00549; MetaNetX MNXR103429.
- ATP + FMN + proton → Flavin adenine dinucleotide oxidized + Diphosphate in the cytosol. FMN Adenylyltransferase (EC 2.7.7.2), encoded by 553581.3.926_19_17.peg. Rhea 17240; KEGG R00161; MetaNetX MNXR95501.
- FMN + proton + Nicotinamide adenine dinucleotide - reduced → Reduced FMN + Nicotinamide adenine dinucleotide in the cytosol. FMN reductase (EC 1.5.1.29), encoded by SAKG_RS11100. MetaNetX MNXR69003.
- 2,5-Diamino-6-(ribosylamino)-4-(3H)-pyrimidinone 5-phosphate + Water + proton → 5-Amino-6-(5-phosphoribosylamino)uracil + Ammonium in the cytosol. diaminohydroxyphosphoribosylaminopryrimidine deaminase (25drapp) (EC 3.5.4.26), encoded by 553581.3.1688_2_5.peg.
- 5-Amino-6-(5-phosphoribosylamino)uracil + proton + Nicotinamide adenine dinucleotide phosphate - reduced → 5-Amino-6-(5-phosphoribitylamino)uracil + Nicotinamide adenine dinucleotide phosphate in the cytosol. 5-amino-6-(5-phosphoribosylamino)uracil reductase (EC 1.1.1.193), encoded by 553581.3.1688_2_5.peg. MetaNetX MNXR745.
- 5-Amino-6-(5-phosphoribitylamino)uracil + Water → 4-(1-D-Ribitylamino)-5-aminouracil + hydrogenphosphate in the cytosol. pyrimidine phosphatase (EC 3.1.3.-), encoded by 553581.3.1089.peg. MetaNetX MNXR4352.
- 4 Fe2+ + 4 proton + O2 → 4 Fe3+ + 2 Water in the cytosol. Ferroxidase (EC 1.16.3.1), encoded by SAKG_RS14450. MetaNetX MNXR2250.
- GTP + 3 Water → 2,5-Diamino-6-hydroxy-4-(5-phosphoribosylamino)-pyrimidine + Formate + 2 proton + Diphosphate in the cytosol. GTP cyclohydrolase II (EC 3.5.4.25), encoded by 553581.3.1686_6.peg. MetaNetX MNXR2835.
- 2,5-Diamino-6-hydroxy-4-(5-phosphoribosylamino)-pyrimidine + Water + proton → 5-Amino-6-(5-phosphoribosylamino)uracil + Ammonium in the cytosol. diaminohydroxyphosphoribosylaminopyrimidine deaminase (EC 3.5.4.26), encoded by SAKG_RS12655 and SAKG_RS12655. MetaNetX MNXR82287.
- ATP + GTP → AMP + Guanosine 3-diphosphate 5-triphosphate + proton in the cytosol. GTP diphosphokinase (EC 2.7.6.5), encoded by SAKG_RS12020 or (SAKG_RS05295 or SAKG_RS09680). MetaNetX MNXR69192.
- Water + NMN → hydrogenphosphate + N-Ribosylnicotinamide in the cytosol. 5-Nucleotidase (dTMP) (EC 3.1.3.35, 3.1.3.5, 3.1.3.89), encoded by SAKG_RS13825. MetaNetX MNXR15016.

Genes: 553581.3.1688_2_5.peg, 553581.3.1686_6.peg, SAKG_RS12655, SAKG_RS14450, 553581.3.926_19_17.peg, SAKG_RS11100, SAKG_RS12020, SAKG_RS05295, SAKG_RS09680, SAKG_RS13825, 553581.3.1089.peg, 553581.3.1685_8.peg, 553581.3.1687_10.peg